A KEGG organism pathway
Organism: Xanthomonas citri pv. citri UI7 (Prokaryotes > Bacteria > other Gammaproteobacteria > Xanthomonas)
Derived from the reference map by orthology, which does not show that the pathway is active here.

## Reaction sequence 1
(1) beta-D-Glucose 6-phosphate => D-Glucono-1,5-lactone 6-phosphate. beta-D-Glucose 6-phosphate + NADP+ <=> D-Glucono-1,5-lactone 6-phosphate + NADPH + H+ (R02736, EC 1.1.1.363, 1.1.1.49). Catalysed by glucose-6-phosphate 1-dehydrogenase: J159_02218, J159_04208. Alternatively: beta-D-Glucose 6-phosphate + NAD+ <=> D-Glucono-1,5-lactone 6-phosphate + NADH + H+ (R10907, EC 1.1.1.363). Catalysed by glucose-6-phosphate 1-dehydrogenase: J159_02218, J159_04208.
(2) D-Glucono-1,5-lactone 6-phosphate => 6-Phospho-D-gluconate. D-Glucono-1,5-lactone 6-phosphate + H2O <=> 6-Phospho-D-gluconate (R02035, EC 3.1.1.31). Catalysed by 6-phosphogluconolactonase: J159_02216.
(3) 6-Phospho-D-gluconate => D-Ribulose 5-phosphate. 6-Phospho-D-gluconate + NADP+ <=> D-Ribulose 5-phosphate + CO2 + NADPH + H+ (R01528, EC 1.1.1.44). Catalysed by 6-phosphogluconate dehydrogenase: J159_00798. Alternatively: 6-Phospho-D-gluconate + NAD+ <=> D-Ribulose 5-phosphate + CO2 + NADH + H+ (R10221, EC 1.1.1.343). Catalysed by 6-phosphogluconate dehydrogenase: J159_00798.
(4) D-Ribulose 5-phosphate <=> D-Xylulose 5-phosphate (R01529, EC 5.1.3.1). Catalysed by ribulose-phosphate 3-epimerase: J159_00593.
(5) From the product of step 3: D-Ribulose 5-phosphate <=> D-Ribose 5-phosphate. D-Ribose 5-phosphate <=> D-Ribulose 5-phosphate (R01056, EC 5.3.1.6). Catalysed by ribose 5-phosphate isomerase A: J159_03572; ribose 5-phosphate isomerase B: J159_00284.
(6) D-Ribose 5-phosphate + D-Xylulose 5-phosphate <=> Sedoheptulose 7-phosphate + D-Glyceraldehyde 3-phosphate. Sedoheptulose 7-phosphate + D-Glyceraldehyde 3-phosphate <=> D-Ribose 5-phosphate + D-Xylulose 5-phosphate (R01641, EC 2.2.1.1). Catalysed by transketolase: J159_03531.
(7) Sedoheptulose 7-phosphate + D-Glyceraldehyde 3-phosphate <=> D-Erythrose 4-phosphate + D-Fructose 6-phosphate (R08575, EC 2.2.1.2). Catalysed by transaldolase: J159_01026.
(8) D-Erythrose 4-phosphate + D-Xylulose 5-phosphate <=> D-Fructose 6-phosphate + D-Glyceraldehyde 3-phosphate. D-Fructose 6-phosphate + D-Glyceraldehyde 3-phosphate <=> D-Erythrose 4-phosphate + D-Xylulose 5-phosphate (R01067, EC 2.2.1.1). Catalysed by transketolase: J159_03531.
(9) D-Fructose 6-phosphate <=> alpha-D-Glucose 6-phosphate. alpha-D-Glucose 6-phosphate <=> D-Fructose 6-phosphate (R13199, EC 5.3.1.9). Catalysed by glucose-6-phosphate isomerase: J159_01933.
(10) alpha-D-Glucose 6-phosphate <=> beta-D-Glucose 6-phosphate (R02739, EC 5.3.1.9). Catalysed by glucose-6-phosphate isomerase: J159_01933.

## Reaction sequence 2
(1) beta-D-Glucose 6-phosphate => D-Glucono-1,5-lactone 6-phosphate. Reaction R02736 (J159_02218, J159_04208), as in step 1 of reaction sequence 1.
(2) D-Glucono-1,5-lactone 6-phosphate => 6-Phospho-D-gluconate. Reaction R02035 (J159_02216), as in step 2 of reaction sequence 1.
(3) 6-Phospho-D-gluconate => 2-Dehydro-3-deoxy-6-phospho-D-gluconate. 6-Phospho-D-gluconate <=> 2-Dehydro-3-deoxy-6-phospho-D-gluconate + H2O (R02036, EC 4.2.1.12). Catalysed by phosphogluconate dehydratase: J159_02215.
(4) 2-Dehydro-3-deoxy-6-phospho-D-gluconate <=> D-Glyceraldehyde 3-phosphate + Pyruvate (R05605, EC 4.1.2.14). Catalysed by 2-dehydro-3-deoxyphosphogluconate aldolase / (4S)-4-hydroxy-2-oxoglutarate aldolase: J159_02214.

## Further reactions
- D-Fructose 6-phosphate => D-Fructose 1,6-bisphosphate. ATP + D-Fructose 6-phosphate <=> ADP + D-Fructose 1,6-bisphosphate (R00756, EC 2.7.1.11). Catalysed by ATP-dependent phosphofructokinase / diphosphate-dependent phosphofructokinase: J159_03597.
- D-Fructose 1,6-bisphosphate <=> D-Glyceraldehyde 3-phosphate. D-Fructose 1,6-bisphosphate <=> Glycerone phosphate + D-Glyceraldehyde 3-phosphate (R01068, EC 4.1.2.13). Catalysed by fructose-bisphosphate aldolase, class I: J159_03503.
- D-Ribose 5-phosphate <=> 5-Phospho-alpha-D-ribose 1-diphosphate. ATP + D-Ribose 5-phosphate <=> AMP + 5-Phospho-alpha-D-ribose 1-diphosphate (R01049, EC 2.7.6.1). Catalysed by ribose-phosphate pyrophosphokinase: J159_01073.
- 2-Dehydro-3-deoxy-D-gluconate => 2-Dehydro-3-deoxy-6-phospho-D-gluconate. ATP + 2-Dehydro-3-deoxy-D-gluconate <=> ADP + 2-Dehydro-3-deoxy-6-phospho-D-gluconate (R01541, EC 2.7.1.45). Catalysed by 2-dehydro-3-deoxygluconokinase: J159_00256.
- D-Fructose 6-phosphate <=> D-Fructose 1,6-bisphosphate. Diphosphate + D-Fructose 6-phosphate <=> Orthophosphate + D-Fructose 1,6-bisphosphate (R00764, EC 2.7.1.90). Catalysed by ATP-dependent phosphofructokinase / diphosphate-dependent phosphofructokinase: J159_03597.
- D-Fructose 1,6-bisphosphate => D-Fructose 6-phosphate. D-Fructose 1,6-bisphosphate + H2O <=> D-Fructose 6-phosphate + Orthophosphate (R00762, EC 3.1.3.11). Catalysed by fructose-1,6-bisphosphatase I: J159_00236.
- alpha-D-Glucose 6-phosphate <=> beta-D-Fructose 6-phosphate (R02740, EC 5.3.1.9). Catalysed by glucose-6-phosphate isomerase: J159_01933.
- D-Gluconic acid => 6-Phospho-D-gluconate. ATP + D-Gluconic acid <=> ADP + 6-Phospho-D-gluconate (R01737, EC 2.7.1.12). Catalysed by gluconokinase: J159_04329.
- D-Gluconic acid <=> 2-Keto-D-gluconic acid. D-Gluconic acid + NADP+ <=> 2-Keto-D-gluconic acid + NADPH + H+ (R01739, EC 1.1.1.215). Catalysed by glyoxylate/hydroxypyruvate/2-ketogluconate reductase: J159_02889.
- D-Glucono-1,5-lactone => D-Gluconic acid. D-Glucono-1,5-lactone + H2O <=> D-Gluconic acid (R01519, EC 3.1.1.17). Catalysed by gluconolactonase: J159_04378, J159_00667.
- D-Ribose <=> D-Ribose 5-phosphate. ATP + D-Ribose <=> ADP + D-Ribose 5-phosphate (R01051, EC 2.7.1.15). Catalysed by ribokinase: J159_00942, J159_03241.
- alpha-D-Ribose 1-phosphate <=> D-Ribose 5-phosphate (R01057, EC 5.4.2.2). Catalysed by phosphomannomutase / phosphoglucomutase: J159_03736, J159_04063.
- Deoxyribose <=> 2-Deoxy-D-ribose 5-phosphate. 2-Deoxy-D-ribose 5-phosphate + ADP <=> Deoxyribose + ATP (R02750, EC 2.7.1.15). Catalysed by ribokinase: J159_00942, J159_03241.
- D-Glucose => D-Glucono-1,5-lactone. D-Glucose + Ubiquinone <=> D-Glucono-1,5-lactone + Ubiquinol (R06620, EC 1.1.5.2). Catalysed by quinoprotein glucose dehydrogenase: J159_01782, J159_03372.

The pathway described above: Pentose phosphate pathway - Xanthomonas citri pv. citri UI7
KEGG pathway xcu00030
Class: Metabolism > Carbohydrate metabolism

## Modules complete in this genome
- Glucuronate degradation, glucuronate => pyruvate + glyceraldehyde-3P (M00061)
- Pentose phosphate pathway (Pentose phosphate cycle) (M00004)
- PRPP biosynthesis, ribose-5P => PRPP (M00005)
- Pentose phosphate pathway, oxidative phase, glucose-6P => ribulose-5P (M00006)
- Pentose phosphate pathway, non-oxidative phase, fructose-6P => ribose-5P (M00007)
- Entner-Doudoroff pathway, glucose-6P => glyceraldehyde-3P + pyruvate (M00008)
